Metabolic pathways - Deinococcus soli (ex Cha et al. 2016) (part 6 of 7)
KEGG pathway dch01100
Organism: Deinococcus soli (ex Cha et al. 2016) (Prokaryotes > Bacteria > Deinococcota > Deinococcus)
Projected from a reference pathway through KEGG orthologs, so not all of it need apply to this organism.
Only part of this genome's gene assignments is listed here.

Further reactions:
- Adenosine <=> Adenine. Adenosine + Orthophosphate <=> Adenine + alpha-D-Ribose 1-phosphate (R01561, EC 2.4.2.1). Catalysed by purine-nucleoside phosphorylase: SY84_03920, SY84_14850; purine-nucleoside/S-methyl-5'-thioadenosine phosphorylase / adenosine deaminase: SY84_10030.
- AMP <=> Adenine. AMP + Diphosphate <=> Adenine + 5-Phospho-alpha-D-ribose 1-diphosphate (R00190, EC 2.4.2.7). Catalysed by adenine phosphoribosyltransferase: SY84_02635, SY84_02640.
- 3',5'-Cyclic AMP <=> AMP. 3',5'-Cyclic AMP + H2O <=> AMP (R00191, EC 3.1.4.53). Catalysed by 3',5'-cyclic-AMP phosphodiesterase: SY84_12850.
- dATP <=> dADP. dATP + Pyruvate <=> dADP + Phosphoenolpyruvate (R01138, EC 2.7.1.40). Catalysed by pyruvate kinase: SY84_09045.
- dADP <=> dAMP. ATP + dAMP <=> ADP + dADP (R01547, EC 2.7.4.3). Catalysed by adenylate kinase: SY84_05645.
- dAMP <=> Deoxyadenosine. dAMP + H2O <=> Deoxyadenosine + Orthophosphate (R02088, EC 3.1.3.5). Catalysed by 5'-nucleotidase: SY84_04565; 5'/3'-nucleotidase: SY84_09195.
- Deoxyadenosine <=> Adenine. Deoxyadenosine + Orthophosphate <=> Adenine + 2-Deoxy-D-ribose 1-phosphate (R02557, EC 2.4.2.1). Catalysed by purine-nucleoside phosphorylase: SY84_03920, SY84_14850.
- dAMP <=> Deoxyadenosine. ATP + Deoxyadenosine <=> ADP + dAMP (R02089, EC 2.7.1.76). Catalysed by deoxyadenosine/deoxycytidine kinase: SY84_07535.
- Methanesulfonic acid <=> Sulfite. Methanesulfonic acid + Reduced FMN + Oxygen <=> FMN + Sulfite + H2O + Formaldehyde (R10206, EC 1.14.14.34, 1.14.14.5). Catalysed by alkanesulfonate monooxygenase: SY84_14465.
- Cob(I)yrinate a,c diamide <=> Adenosyl cobyrinate a,c diamide. Cob(I)yrinate a,c diamide + ATP <=> Adenosyl cobyrinate a,c diamide + Triphosphate (R05220, EC 2.5.1.17). Catalysed by cob(I)alamin adenosyltransferase: SY84_01345.
- 1-(5'-Phosphoribosyl)-5-amino-4-imidazolecarboxamide <=> 5-Amino-4-imidazolecarboxyamide. 1-(5'-Phosphoribosyl)-5-amino-4-imidazolecarboxamide + Diphosphate <=> 5-Amino-4-imidazolecarboxyamide + 5-Phospho-alpha-D-ribose 1-diphosphate (R04378, EC 2.4.2.7). Catalysed by adenine phosphoribosyltransferase: SY84_02635, SY84_02640.
- Hypoxanthine <=> Adenine. Adenine + H2O <=> Hypoxanthine + Ammonia (R01244, EC 3.5.4.2). Catalysed by adenine deaminase: SY84_11940.
- Hypoxanthine <=> Deoxyinosine. Deoxyinosine + Orthophosphate <=> Hypoxanthine + 2-Deoxy-D-ribose 1-phosphate (R02748, EC 2.4.2.1). Catalysed by purine-nucleoside phosphorylase: SY84_03920, SY84_14850.
- IMP <=> Hypoxanthine. IMP + Diphosphate <=> Hypoxanthine + 5-Phospho-alpha-D-ribose 1-diphosphate (R01132, EC 2.4.2.8). Catalysed by hypoxanthine phosphoribosyltransferase: SY84_02565.
- Dimethylallyl diphosphate <=> tRNA containing 6-isopentenyladenosine. Dimethylallyl diphosphate + tRNA adenine <=> Diphosphate + tRNA containing 6-isopentenyladenosine (R01122, EC 2.5.1.75). Catalysed by tRNA dimethylallyltransferase: SY84_00480.
- 3-Methyl-2-oxobutanoic acid <=> L-Valine. L-Valine + H2O + NAD+ <=> 3-Methyl-2-oxobutanoic acid + Ammonia + NADH + H+ (R01434, EC 1.4.1.9). Catalysed by leucine dehydrogenase: SY84_09160.
- 3-Methyl-2-oxobutanoic acid <=> [Dihydrolipoyllysine-residue (2-methylpropanoyl)transferase] S-(2-methylpropanoyl)dihydrolipoyllysine. 3-Methyl-2-oxobutanoic acid + Enzyme N6-(lipoyl)lysine <=> [Dihydrolipoyllysine-residue (2-methylpropanoyl)transferase] S-(2-methylpropanoyl)dihydrolipoyllysine + CO2 (R01701, EC 1.2.4.4). Catalysed by 2-oxoisovalerate dehydrogenase E1 component subunit alpha: SY84_08920; 2-oxoisovalerate dehydrogenase E1 component subunit beta: SY84_08915.
- 2-Oxobutanoate <=> 2-(alpha-Hydroxypropyl)thiamine diphosphate. 2-Oxobutanoate + Thiamin diphosphate <=> 2-(alpha-Hydroxypropyl)thiamine diphosphate + CO2 (R10996, EC 1.2.4.4). Catalysed by 2-oxoisovalerate dehydrogenase E1 component subunit alpha: SY84_08920; 2-oxoisovalerate dehydrogenase E1 component subunit beta: SY84_08915.
- 2-(alpha-Hydroxypropyl)thiamine diphosphate <=> Enzyme N6-(S-propyldihydrolipoyl)lysine. 2-(alpha-Hydroxypropyl)thiamine diphosphate + Enzyme N6-(lipoyl)lysine <=> Enzyme N6-(S-propyldihydrolipoyl)lysine + Thiamin diphosphate (R10997, EC 1.2.4.4). Catalysed by 2-oxoisovalerate dehydrogenase E1 component subunit alpha: SY84_08920; 2-oxoisovalerate dehydrogenase E1 component subunit beta: SY84_08915.
- (S)-3-Methyl-2-oxopentanoic acid <=> L-Isoleucine. L-Isoleucine + NAD+ + H2O <=> (S)-3-Methyl-2-oxopentanoic acid + Ammonia + NADH + H+ (R02196, EC 1.4.1.9). Catalysed by leucine dehydrogenase: SY84_09160.
- (S)-3-Methyl-2-oxopentanoic acid <=> [Dihydrolipoyllysine-residue (2-methylpropanoyl)transferase] S-(2-methylbutanoyl)dihydrolipoyllysine. (S)-3-Methyl-2-oxopentanoic acid + Enzyme N6-(lipoyl)lysine <=> [Dihydrolipoyllysine-residue (2-methylpropanoyl)transferase] S-(2-methylbutanoyl)dihydrolipoyllysine + CO2 (R04225, EC 1.2.4.4). Catalysed by 2-oxoisovalerate dehydrogenase E1 component subunit alpha: SY84_08920; 2-oxoisovalerate dehydrogenase E1 component subunit beta: SY84_08915.
- (S)-2-Methylbutanoyl-CoA <=> [Dihydrolipoyllysine-residue (2-methylpropanoyl)transferase] S-(2-methylbutanoyl)dihydrolipoyllysine. (S)-2-Methylbutanoyl-CoA + Enzyme N6-(dihydrolipoyl)lysine <=> CoA + [Dihydrolipoyllysine-residue (2-methylpropanoyl)transferase] S-(2-methylbutanoyl)dihydrolipoyllysine (R03174, EC 2.3.1.168). Catalysed by 2-oxoisovalerate dehydrogenase E2 component (dihydrolipoyl transacylase): SY84_08905.
- alpha-D-Glucose <=> D-Fructose (R00878, EC 5.3.1.5). Catalysed by xylose isomerase: SY84_10325.
- D-Fructose <=> D-Fructose 6-phosphate. ATP + D-Fructose <=> ADP + D-Fructose 6-phosphate (R00760, EC 2.7.1.4). Catalysed by fructokinase: SY84_03760.
- D-Fructose 1-phosphate <=> Glycerone phosphate. D-Fructose 1-phosphate <=> Glycerone phosphate + D-Glyceraldehyde (R02568, EC 4.1.2.13). Catalysed by fructose-bisphosphate aldolase, class II: kbaY.
- alpha-D-Glucose <=> beta-D-Glucose (R01602, EC 5.1.3.3). Catalysed by aldose 1-epimerase: SY84_06890, SY84_10330.
- beta-D-Glucose <=> beta-D-Glucose 6-phosphate. ATP + beta-D-Glucose <=> ADP + beta-D-Glucose 6-phosphate (R01600, EC 2.7.1.2). Catalysed by glucokinase: SY84_09675.
- beta-D-Glucose <=> beta-D-Glucose 6-phosphate. Polyphosphate + beta-D-Glucose <=> Polyphosphate + beta-D-Glucose 6-phosphate (R02187, EC 2.7.1.63). Catalysed by polyphosphate glucokinase: SY84_00370.
- CTP <=> CMP. CTP + H2O <=> CMP + Diphosphate (R00515, EC 3.6.1.-). Catalysed by nucleoside triphosphate pyrophosphatase: SY84_00285.
- CMP <=> Cytidine. CMP + H2O <=> Cytidine + Orthophosphate (R00511, EC 3.1.3.5). Catalysed by 5'-nucleotidase: SY84_04565; 5'/3'-nucleotidase: SY84_09195.
- Cytidine <=> Uridine. Cytidine + H2O <=> Uridine + Ammonia (R01878, EC 3.5.4.5). Catalysed by cytidine deaminase: SY84_01140.
- Uracil <=> Pseudouridine 5'-phosphate. Uracil + D-Ribose 5-phosphate <=> Pseudouridine 5'-phosphate + H2O (R01055, EC 4.2.1.70). Catalysed by pseudouridylate synthase: SY84_07925.
- Cytidine <=> Cytosine. Cytidine + Orthophosphate <=> Cytosine + alpha-D-Ribose 1-phosphate (R02296, EC 2.4.2.2). Catalysed by pyrimidine-nucleoside phosphorylase: deoA.
- CMP <=> Cytidine. ATP + Cytidine <=> ADP + CMP (R00513, EC 2.7.1.48). Catalysed by uridine kinase: SY84_09165.
- CMP <=> Cytidine. UTP + Cytidine <=> UDP + CMP (R00516). Catalysed by uridine kinase: SY84_09165.
- CMP <=> Cytidine. GTP + Cytidine <=> GDP + CMP (R00517, EC 2.7.1.48). Catalysed by uridine kinase: SY84_09165.
- CMP <=> Cytidine. dATP + Cytidine <=> dADP + CMP (R01548). Catalysed by uridine kinase: SY84_09165.
- CMP <=> Cytidine. dGTP + Cytidine <=> dGDP + CMP (R02091). Catalysed by uridine kinase: SY84_09165.
- CMP <=> Cytidine. dCTP + Cytidine <=> dCDP + CMP (R02371). Catalysed by uridine kinase: SY84_09165.
- CMP <=> Cytidine. dUTP + Cytidine <=> dUDP + CMP (R02372). Catalysed by uridine kinase: SY84_09165.
- CDP <=> CMP. ATP + CMP <=> ADP + CDP (R00512, EC 2.7.4.25). Catalysed by CMP/dCMP kinase: SY84_07355.
- dUDP <=> dUMP. ATP + dUMP <=> ADP + dUDP (R02098, EC 2.7.4.9). Catalysed by dTMP kinase: SY84_03280.
- dUMP <=> dCMP. dCMP + H2O <=> dUMP + Ammonia (R01663, EC 3.5.4.12). Catalysed by dCMP deaminase: SY84_08970.
- L-Lysine <=> (3S)-3,6-Diaminohexanoate (R00461, EC 5.4.3.2). Catalysed by lysine 2,3-aminomutase: SY84_04865.
- L-Serine <=> Dehydroalanine. L-Serine <=> Dehydroalanine + H2O (R00590, EC 4.3.1.17). Catalysed by L-serine dehydratase: SY84_01845, SY84_15405.
- L-Serine <=> 5,10-Methylenetetrahydromethanopterin. L-Serine + 5,6,7,8-Tetrahydromethanopterin <=> 5,10-Methylenetetrahydromethanopterin + Glycine + H2O (R09099, EC 2.1.2.1). Catalysed by glycine hydroxymethyltransferase: glyA.
- Chitobiose <=> N-Acetyl-D-glucosamine. Chitobiose + H2O <=> 2 N-Acetyl-D-glucosamine (R00022, EC 3.2.1.52). Catalysed by beta-N-acetylhexosaminidase: SY84_00535; hexosaminidase: SY84_00520.
- Uroporphyrinogen I <=> Coproporphyrinogen I. Uroporphyrinogen I <=> Coproporphyrinogen I + 4 CO2 (R04972, EC 4.1.1.37). Catalysed by uroporphyrinogen decarboxylase: SY84_15155.
- Protoporphyrin <=> Magnesium protoporphyrin. ATP + Protoporphyrin + Magnesium cation + H2O <=> ADP + Orthophosphate + Magnesium protoporphyrin + 2 H+ (R03877, EC 6.6.1.1). Catalysed by magnesium chelatase subunit I: SY84_05470.
- Heme <=> Heme O. Heme + H2O + trans,trans-Farnesyl diphosphate <=> Heme O + Diphosphate (R07411, EC 2.5.1.141). Catalysed by heme o synthase: SY84_07700.
- Heme O <=> Heme A. Heme O + H2O + 2 Acceptor <=> Heme A + 2 Reduced acceptor (R07412, EC 1.17.99.9). Catalysed by heme a synthase: SY84_07695.
- Hydroxyproline <=> L-1-Pyrroline-3-hydroxy-5-carboxylate. Hydroxyproline + NAD+ <=> L-1-Pyrroline-3-hydroxy-5-carboxylate + NADH + H+ (R03291, EC 1.5.1.2). Catalysed by pyrroline-5-carboxylate reductase: SY84_00250.
- Hydroxyproline <=> L-1-Pyrroline-3-hydroxy-5-carboxylate. Hydroxyproline + NADP+ <=> L-1-Pyrroline-3-hydroxy-5-carboxylate + NADPH + H+ (R03293, EC 1.5.1.2). Catalysed by pyrroline-5-carboxylate reductase: SY84_00250.
- alpha-D-Ribose 1-phosphate <=> D-Ribose 5-phosphate (R01057, EC 5.4.2.2, 5.4.2.7). Catalysed by phosphoglucomutase: SY84_11880; phosphopentomutase: SY84_06515.
- UMP <=> UTP. UTP + H2O <=> UMP + Diphosphate (R00662, EC 3.6.1.-). Catalysed by nucleoside triphosphate pyrophosphatase: SY84_00285.
- UMP <=> Uridine. UMP + H2O <=> Uridine + Orthophosphate (R00963, EC 3.1.3.5). Catalysed by 5'-nucleotidase: SY84_04565; 5'/3'-nucleotidase: SY84_09195.
- UMP <=> Uracil. UMP + Diphosphate <=> Uracil + 5-Phospho-alpha-D-ribose 1-diphosphate (R00966, EC 2.4.2.9). Catalysed by uracil phosphoribosyltransferase: upp (SY84_00640); pyrimidine operon attenuation protein / uracil phosphoribosyltransferase: SY84_12730.
- UMP <=> Uridine. UTP + Uridine <=> UDP + UMP (R00967). Catalysed by uridine kinase: SY84_09165.
- UMP <=> Uridine. GTP + Uridine <=> GDP + UMP (R00968, EC 2.7.1.48). Catalysed by uridine kinase: SY84_09165.
- UMP <=> Uridine. ITP + Uridine <=> IDP + UMP (R00970). Catalysed by uridine kinase: SY84_09165.
- UMP <=> Uridine. dGTP + Uridine <=> dGDP + UMP (R01880). Catalysed by uridine kinase: SY84_09165.
- UMP <=> Uridine. dTTP + Uridine <=> dTDP + UMP (R02097). Catalysed by uridine kinase: SY84_09165.
- UMP <=> Uridine. dCTP + Uridine <=> dCDP + UMP (R02327). Catalysed by uridine kinase: SY84_09165.
- UMP <=> Uridine. dUTP + Uridine <=> dUDP + UMP (R02332). Catalysed by uridine kinase: SY84_09165.
- Riboflavin <=> FMN. FMN + H2O <=> Riboflavin + Orthophosphate (R00548, EC 3.1.3.2). Catalysed by tartrate-resistant acid phosphatase type 5: SY84_13590.
- Thiamin diphosphate <=> Thiamin triphosphate. Thiamin diphosphate + ADP <=> Thiamin triphosphate + AMP (R11319, EC 2.7.4.3). Catalysed by adenylate kinase: SY84_05645.
- Inositol 1-phosphate <=> myo-Inositol. Inositol 1-phosphate + H2O <=> myo-Inositol + Orthophosphate (R01185, EC 3.1.3.25). Catalysed by myo-inositol-1(or 4)-monophosphatase: SY84_13425.
- Menaquinone <=> Menaquinol. Menaquinone + H+ + NADH <=> Menaquinol + NAD+ (R02964, EC 1.6.5.2). Catalysed by NAD(P)H dehydrogenase (quinone): SY84_12130; NAD(P)H dehydrogenase (quinone): SY84_11870; NAD(P)H dehydrogenase (quinone): SY84_01005.
- 2-Polyprenyl-6-methoxy-1,4-benzoquinone <=> 2-Polyprenyl-3-methyl-6-methoxy-1,4-benzoquinone. 2-Polyprenyl-6-methoxy-1,4-benzoquinone + S-Adenosyl-L-methionine <=> 2-Polyprenyl-3-methyl-6-methoxy-1,4-benzoquinone + S-Adenosyl-L-homocysteine (R08774). Catalysed by demethylmenaquinone methyltransferase / 2-methoxy-6-polyprenyl-1,4-benzoquinol methylase: SY84_09905.
- meso-2,6-Diaminoheptanedioate <=> UDP-N-acetylmuramoyl-L-alanyl-gamma-D-glutamyl-meso-2,6-diaminopimelate. ATP + UDP-N-acetylmuramoyl-L-alanyl-D-glutamate + meso-2,6-Diaminoheptanedioate <=> ADP + Orthophosphate + UDP-N-acetylmuramoyl-L-alanyl-gamma-D-glutamyl-meso-2,6-diaminopimelate (R02788, EC 6.3.2.13). Catalysed by UDP-N-acetylmuramoyl-L-alanyl-D-glutamate--2,6-diaminopimelate ligase: SY84_07545.
- UDP-N-acetylmuramoyl-L-alanyl-gamma-D-glutamyl-meso-2,6-diaminopimelate <=> UDP-N-acetylmuramoyl-L-alanyl-D-glutamyl-6-carboxy-L-lysyl-D-alanyl-D-alanine. ATP + UDP-N-acetylmuramoyl-L-alanyl-gamma-D-glutamyl-meso-2,6-diaminopimelate + D-Alanyl-D-alanine <=> ADP + Orthophosphate + UDP-N-acetylmuramoyl-L-alanyl-D-glutamyl-6-carboxy-L-lysyl-D-alanyl-D-alanine (R04617, EC 6.3.2.10). Catalysed by UDP-N-acetylmuramoyl-tripeptide--D-alanyl-D-alanine ligase: SY84_05060.
- UDP-N-acetylmuramoyl-L-alanyl-D-glutamyl-6-carboxy-L-lysyl-D-alanyl-D-alanine <=> Undecaprenyl-diphospho-N-acetylmuramoyl-L-alanyl-D-glutamyl-meso-2,6-diaminopimeloyl-D-alanyl-D-alanine. UDP-N-acetylmuramoyl-L-alanyl-D-glutamyl-6-carboxy-L-lysyl-D-alanyl-D-alanine + di-trans,poly-cis-Undecaprenyl phosphate <=> UMP + Undecaprenyl-diphospho-N-acetylmuramoyl-L-alanyl-D-glutamyl-meso-2,6-diaminopimeloyl-D-alanyl-D-alanine (R05630, EC 2.7.8.13). Catalysed by phospho-N-acetylmuramoyl-pentapeptide-transferase: mraY (SY84_03425).
- Undecaprenyl-diphospho-N-acetylmuramoyl-L-alanyl-D-glutamyl-meso-2,6-diaminopimeloyl-D-alanyl-D-alanine <=> Undecaprenyl-diphospho-N-acetylmuramoyl-(N-acetylglucosamine)-L-alanyl-D-glutamyl-meso-2,6-diaminopimeloyl-D-alanyl-D-alanine. Undecaprenyl-diphospho-N-acetylmuramoyl-L-alanyl-D-glutamyl-meso-2,6-diaminopimeloyl-D-alanyl-D-alanine + UDP-N-acetyl-alpha-D-glucosamine <=> Undecaprenyl-diphospho-N-acetylmuramoyl-(N-acetylglucosamine)-L-alanyl-D-glutamyl-meso-2,6-diaminopimeloyl-D-alanyl-D-alanine + UDP (R05032, EC 2.4.1.227). Catalysed by UDP-N-acetylglucosamine--N-acetylmuramyl-(pentapeptide) pyrophosphoryl-undecaprenol N-acetylglucosamine transferase: SY84_02745.
- Sucrose <=> D-Glucose + D-Fructose. Sucrose + H2O <=> D-Fructose + D-Glucose (R00801, EC 3.2.1.20). Catalysed by alpha-glucosidase: SY84_04275, SY84_07405, SY84_15585.
- Sucrose <=> D-Fructose. Sucrose + Amylose <=> D-Fructose + Amylose (R01823, EC 2.4.1.4). Catalysed by amylosucrase: SY84_11600.
- Cellobiose <=> D-Glucose. Cellobiose + H2O <=> 2 D-Glucose (R00306, EC 3.2.1.21). Catalysed by beta-glucosidase: SY84_10275, SY84_12235; beta-glucosidase: SY84_07845, SY84_10285.
- Cellulose <=> Cellodextrin. Cellulose + H2O <=> Cellulose + Cellodextrin (R11307, EC 3.2.1.4). Catalysed by endoglucanase: SY84_11555.
- Cellodextrin <=> Cellobiose. Cellodextrin + (n-2) H2O <=> (n-2) D-Glucose + Cellobiose (R02887, EC 3.2.1.21). Catalysed by beta-glucosidase: SY84_10275, SY84_12235; beta-glucosidase: SY84_07845, SY84_10285.
- Cellodextrin <=> Cellobiose (R11308, EC 3.2.1.4). Catalysed by endoglucanase: SY84_11555.
- beta-D-Glucoside <=> D-Glucose. beta-D-Glucoside + H2O <=> D-Glucose + ROH (R03527, EC 3.2.1.21). Catalysed by beta-glucosidase: SY84_10275, SY84_12235; beta-glucosidase: SY84_07845, SY84_10285.
- D-Glucuronolactone <=> D-Glucarate. D-Glucuronolactone + NAD+ + 2 H2O <=> D-Glucarate + NADH + H+ (R02957, EC 1.2.1.3). Catalysed by aldehyde dehydrogenase (NAD+): SY84_10620.
- Indole-3-acetaldehyde <=> Indole-3-acetate. Indole-3-acetaldehyde + NAD+ + H2O <=> Indole-3-acetate + NADH + H+ (R02678, EC 1.2.1.3). Catalysed by aldehyde dehydrogenase (NAD+): SY84_10620.
- (Indol-3-yl)acetamide <=> Indole-3-acetate. (Indol-3-yl)acetamide + H2O <=> Indole-3-acetate + Ammonia (R03096, EC 3.5.1.4). Catalysed by amidase: SY84_00845.
- Formylanthranilate <=> Anthranilate. Formylanthranilate + H2O <=> Formate + Anthranilate (R00988, EC 3.5.1.9). Catalysed by arylformamidase: SY84_14075.
- 3-Hydroxyanthranilate <=> Cinnavalininate. 2 3-Hydroxyanthranilate + 4 Oxygen <=> Cinnavalininate + 2 Superoxide + 2 Hydrogen peroxide + 2 H+ (R02670, EC 1.11.1.6). Catalysed by catalase: SY84_12205.
- Nicotinate D-ribonucleotide <=> Nicotinate. Nicotinate D-ribonucleotide + Diphosphate + ADP + Orthophosphate <=> Nicotinate + 5-Phospho-alpha-D-ribose 1-diphosphate + ATP + H2O + H+ (R01724, EC 6.3.4.21). Catalysed by nicotinate phosphoribosyltransferase: SY84_03520.
- Nicotinate D-ribonucleotide <=> Deamino-NAD+. Deamino-NAD+ + H2O <=> AMP + Nicotinate D-ribonucleotide (R03004, EC 3.6.1.22). Catalysed by NAD+ diphosphatase: SY84_01940.
- Nicotinate D-ribonucleotide <=> Nicotinate D-ribonucleoside. Nicotinate D-ribonucleotide + H2O <=> Nicotinate D-ribonucleoside + Orthophosphate (R03346, EC 3.1.3.5). Catalysed by 5'-nucleotidase: SY84_04565; 5'/3'-nucleotidase: SY84_09195.
- Nicotinate D-ribonucleoside <=> Nicotinate. Nicotinate D-ribonucleoside + Orthophosphate <=> Nicotinate + alpha-D-Ribose 1-phosphate + H+ (R02295, EC 2.4.2.1). Catalysed by purine-nucleoside phosphorylase: SY84_03920, SY84_14850.
- NAD+ <=> Nicotinamide. NAD+ + Histone N6-acetyl-L-lysine + H2O <=> Nicotinamide + Histone-L-lysine + O-Acetyl-ADP-ribose + H+ (R10633, EC 2.3.1.286). Catalysed by NAD-dependent protein deacetylase/lipoamidase: SY84_07190.
- NAD+ <=> Nicotinamide. NAD+ + Protein N6-acetyl-L-lysine + H2O <=> Nicotinamide + Protein lysine + O-Acetyl-ADP-ribose + H+ (R10634, EC 2.3.1.286). Catalysed by NAD-dependent protein deacetylase/lipoamidase: SY84_07190.
- dGDP <=> dGTP. dGTP + Pyruvate <=> dGDP + Phosphoenolpyruvate (R01858, EC 2.7.1.40). Catalysed by pyruvate kinase: SY84_09045.
- dGDP <=> dGMP. ATP + dGMP <=> ADP + dGDP (R02090, EC 2.7.4.8). Catalysed by guanylate kinase: SY84_08145.
- dCDP <=> dCMP. ATP + dCMP <=> ADP + dCDP (R01665, EC 2.7.4.25). Catalysed by CMP/dCMP kinase: SY84_07355.
- 4-Methyl-2-oxopentanoate <=> L-Leucine. L-Leucine + H2O + NAD+ <=> 4-Methyl-2-oxopentanoate + Ammonia + NADH + H+ (R01088, EC 1.4.1.9). Catalysed by leucine dehydrogenase: SY84_09160.
- Links Enzyme N6-(lipoyl)lysine + 4-Methyl-2-oxopentanoate and [Dihydrolipoyllysine-residue (2-methylpropanoyl)transferase] S-(3-methylbutanoyl)dihydrolipoyllysine. 4-Methyl-2-oxopentanoate + Enzyme N6-(lipoyl)lysine <=> [Dihydrolipoyllysine-residue (2-methylpropanoyl)transferase] S-(3-methylbutanoyl)dihydrolipoyllysine + CO2 (R01702, EC 1.2.4.4). Catalysed by 2-oxoisovalerate dehydrogenase E1 component subunit alpha: SY84_08920; 2-oxoisovalerate dehydrogenase E1 component subunit beta: SY84_08915.
- L-Alanine <=> Pyruvate. L-Alanine + NAD+ + H2O <=> Pyruvate + Ammonia + NADH + H+ (R00396, EC 1.4.1.1). Catalysed by alanine dehydrogenase: SY84_12765.
- L-Alanine <=> D-Alanine (R00401, EC 5.1.1.1). Catalysed by alanine racemase: alr (SY84_02460).
- 2,3-Dihydroxytoluene <=> 2-Hydroxy-6-keto-2,4-heptadienoate. 2,3-Dihydroxytoluene + Oxygen <=> 2-Hydroxy-6-keto-2,4-heptadienoate (R04089, EC 1.13.11.2). Catalysed by catechol 2,3-dioxygenase: SY84_13105.
- Formate <=> CO2. Formate + NAD+ <=> H+ + CO2 + NADH (R00519, EC 1.17.1.9). Catalysed by formate dehydrogenase major subunit: SY84_01175.
- N(omega)-Hydroxyarginine <=> Nitric oxide. 2 N(omega)-Hydroxyarginine + Reduced flavodoxin + 2 Oxygen <=> 2 L-Citrulline + 2 Nitric oxide + Oxidized flavodoxin + 2 H2O (R11713, EC 1.14.14.47). Catalysed by nitric-oxide synthase, bacterial: SY84_09620.
- 4-Guanidinobutanamide <=> 4-Guanidinobutanoate. 4-Guanidinobutanamide + H2O <=> 4-Guanidinobutanoate + Ammonia (R03180, EC 3.5.1.4). Catalysed by amidase: SY84_00845.
- 4-Guanidinobutanoate <=> 4-Aminobutanoate. 4-Guanidinobutanoate + H2O <=> 4-Aminobutanoate + Urea (R01990, EC 3.5.3.7). Catalysed by guanidinobutyrase: SY84_01870.
- L-Arginine <=> N(omega)-Hydroxyarginine. 2 L-Arginine + 2 Reduced flavodoxin + 2 Oxygen <=> 2 N(omega)-Hydroxyarginine + 2 Oxidized flavodoxin + 2 H2O (R11712, EC 1.14.14.47). Catalysed by nitric-oxide synthase, bacterial: SY84_09620.
- L-Citrulline <=> L-Arginine. 2 L-Arginine + 3 Reduced flavodoxin + 4 Oxygen <=> 2 L-Citrulline + 2 Nitric oxide + 3 Oxidized flavodoxin + 4 H2O (R11711, EC 1.14.14.47). Catalysed by nitric-oxide synthase, bacterial: SY84_09620.
- Indole <=> L-Tryptophan. L-Serine + Indole <=> L-Tryptophan + H2O (R00674, EC 4.2.1.20). Catalysed by tryptophan synthase alpha chain: SY84_00900; tryptophan synthase beta chain: SY84_00895.
- Pyridoxal phosphate <=> Pyridoxamine phosphate. Pyridoxamine phosphate + H2O + Oxygen <=> Pyridoxal phosphate + Ammonia + Hydrogen peroxide (R00277, EC 1.4.3.5). Catalysed by pyridoxamine 5'-phosphate oxidase: SY84_00355.
- Pyridoxamine phosphate <=> Pyridoxamine. ATP + Pyridoxamine <=> ADP + Pyridoxamine phosphate (R02493, EC 2.7.1.35). Catalysed by pyridoxine kinase: SY84_11310.
- D-Gluconic acid <=> D-Glucono-1,5-lactone. D-Glucono-1,5-lactone + H2O <=> D-Gluconic acid (R01519, EC 3.1.1.17). Catalysed by gluconolactonase: SY84_10460.
- D-Gluconic acid <=> 6-Phospho-D-gluconate. ATP + D-Gluconic acid <=> ADP + 6-Phospho-D-gluconate (R01737, EC 2.7.1.12). Catalysed by gluconokinase: SY84_03315.
- O-Phospho-L-serine <=> L-Cysteine. O-Phospho-L-serine + Hydrogen sulfide <=> L-Cysteine + Orthophosphate (R07274, EC 2.5.1.47). Catalysed by cysteine synthase: SY84_04225.
- Thymine <=> Thymidine. Thymidine + Orthophosphate <=> Thymine + 2-Deoxy-D-ribose 1-phosphate (R01570, EC 2.4.2.2). Catalysed by pyrimidine-nucleoside phosphorylase: deoA.
- Thymidine <=> dTMP. ATP + Thymidine <=> ADP + dTMP (R01567, EC 2.7.1.21). Catalysed by thymidine kinase: SY84_03625.
- dTTP <=> dTMP. dTTP + H2O <=> dTMP + Diphosphate (R11323, EC 3.6.1.-). Catalysed by nucleoside triphosphate pyrophosphatase: SY84_00285.
- Thymidine <=> dTMP. dTMP + H2O <=> Thymidine + Orthophosphate (R01569, EC 3.1.3.5). Catalysed by 5'-nucleotidase: SY84_04565; 5'/3'-nucleotidase: SY84_09195.
- 3-Hydroxypimeloyl-CoA <=> 3-Oxopimeloyl-CoA. 3-Hydroxypimeloyl-CoA + NAD+ <=> 3-Oxopimeloyl-CoA + NADH + H+ (R05305, EC 1.1.1.35). Catalysed by 3-hydroxyacyl-CoA dehydrogenase: SY84_04750, SY84_14825.
- 3-Oxopimeloyl-CoA <=> Glutaryl-CoA. 3-Oxopimeloyl-CoA + CoA <=> Glutaryl-CoA + Acetyl-CoA (R05586, EC 2.3.1.16). Catalysed by acetyl-CoA acyltransferase: SY84_04735.
- Biotin <=> Biotinyl-5'-AMP. ATP + Biotin <=> Diphosphate + Biotinyl-5'-AMP (R01074, EC 6.3.4.15). Catalysed by BirA family transcriptional regulator, biotin operon repressor / biotin---[acetyl-CoA-carboxylase] ligase: SY84_09490.
- Biotinyl-5'-AMP <=> Holo-[carboxylase]. Biotinyl-5'-AMP + Apo-[carboxylase] <=> AMP + Holo-[carboxylase] (R05145, EC 6.3.4.15). Catalysed by BirA family transcriptional regulator, biotin operon repressor / biotin---[acetyl-CoA-carboxylase] ligase: SY84_09490.
- HCO3- <=> CO2. HCO3- + H+ <=> CO2 + H2O (R10092, EC 4.2.1.1). Catalysed by carbonic anhydrase: SY84_09345.
- Starch <=> Dextrin. Starch <=> Dextrin + Maltose (R02112, EC 3.2.1.1, 3.2.1.133). Catalysed by alpha-amylase: SY84_12550; cyclomaltodextrinase / maltogenic alpha-amylase / neopullulanase: SY84_04820; maltose alpha-D-glucosyltransferase / alpha-amylase: SY84_12605.
- Cyclomaltodextrin <=> Maltodextrin. Cyclomaltodextrin + H2O <=> Maltodextrin (R03122, EC 3.2.1.54). Catalysed by cyclomaltodextrinase / maltogenic alpha-amylase / neopullulanase: SY84_04820.
- Maltodextrin <=> Maltose. Maltodextrin + H2O <=> Maltose (R11262, EC 3.2.1.1, 3.2.1.133). Catalysed by alpha-amylase: SY84_12550; cyclomaltodextrinase / maltogenic alpha-amylase / neopullulanase: SY84_04820; maltose alpha-D-glucosyltransferase / alpha-amylase: SY84_12605.
- Maltose <=> D-Glucose. Maltose + H2O <=> 2 D-Glucose (R00028, EC 3.2.1.20). Catalysed by alpha-glucosidase: SY84_04275, SY84_07405, SY84_15585.
- Maltose <=> alpha,alpha-Trehalose (R01557, EC 5.4.99.16). Catalysed by maltose alpha-D-glucosyltransferase / alpha-amylase: SY84_12605.
- Maltose <=> D-Glucose. Amylose + n D-Glucose <=> n Maltose (R05196, EC 2.4.1.25). Catalysed by 4-alpha-glucanotransferase: SY84_01350.
- 4a-Hydroxytetrahydrobiopterin <=> Dihydrobiopterin. 4a-Hydroxytetrahydrobiopterin <=> Dihydrobiopterin + H2O (R04734, EC 4.2.1.96). Catalysed by 4a-hydroxytetrahydrobiopterin dehydratase: SY84_14065.
- Tetrahydrobiopterin <=> 7,8-Dihydrobiopterin. Tetrahydrobiopterin + NADP+ <=> 7,8-Dihydrobiopterin + NADPH + H+ (R11765, EC 1.5.1.3). Catalysed by dihydrofolate reductase: SY84_08965.
- Naringenin <=> Naringenin 7-O-beta-D-glucoside. Naringenin 7-O-beta-D-glucoside + H2O <=> Naringenin + beta-D-Glucose (R13081, EC 3.2.1.21). Catalysed by beta-glucosidase: SY84_10275, SY84_12235; beta-glucosidase: SY84_07845, SY84_10285.
- (S)-4-Hydroxymandelonitrile <=> Dhurrin. Dhurrin + H2O <=> (S)-4-Hydroxymandelonitrile + beta-D-Glucose (R10035, EC 3.2.1.21). Catalysed by beta-glucosidase: SY84_10275, SY84_12235; beta-glucosidase: SY84_07845, SY84_10285.
- Reduced FMN <=> Prenylated FMNH2. Dimethylallyl phosphate + Reduced FMN <=> Prenylated FMNH2 + Orthophosphate (R11225, EC 2.5.1.129). Catalysed by flavin prenyltransferase: SY84_08570.
- Molybdoenzyme molybdenum cofactor <=> Guanylyl molybdenum cofactor. Molybdoenzyme molybdenum cofactor + GTP <=> Guanylyl molybdenum cofactor + Diphosphate (R11581, EC 2.7.7.77). Catalysed by molybdenum cofactor guanylyltransferase: SY84_10625.
- Molybdoenzyme molybdenum cofactor <=> Cytidylyl molybdenum cofactor. Molybdoenzyme molybdenum cofactor + CTP <=> Cytidylyl molybdenum cofactor + Diphosphate (R11582, EC 2.7.7.76). Catalysed by molybdenum cofactor cytidylyltransferase: SY84_06800.
- 5-Oxoproline <=> L-Glutamate. ATP + 5-Oxoproline + 2 H2O <=> ADP + Orthophosphate + L-Glutamate (R00251, EC 3.5.2.9). Catalysed by 5-oxoprolinase (ATP-hydrolysing) subunit A: SY84_06475; 5-oxoprolinase (ATP-hydrolysing) subunit B: SY84_06460; 5-oxoprolinase (ATP-hydrolysing) subunit C: SY84_06465.
- Propanoate <=> Propanoyl-CoA. ATP + Propanoate + CoA <=> AMP + Diphosphate + Propanoyl-CoA (R00925, EC 6.2.1.1). Catalysed by acetyl-CoA synthetase: SY84_06005, SY84_06115, SY84_08235.
- Propanoate <=> Propanoyl phosphate. ATP + Propanoate <=> ADP + Propanoyl phosphate (R01353, EC 2.7.2.1). Catalysed by acetate kinase: SY84_08210.
- D-Tagatose 6-phosphate <=> D-Tagatose 1,6-bisphosphate. D-Tagatose 6-phosphate + ATP <=> D-Tagatose 1,6-bisphosphate + ADP (R03236, EC 2.7.1.11). Catalysed by 6-phosphofructokinase 1: SY84_03385.
- D-Tagatose 6-phosphate <=> D-Tagatose 1,6-bisphosphate. CTP + D-Tagatose 6-phosphate <=> CDP + D-Tagatose 1,6-bisphosphate (R03237, EC 2.7.1.11). Catalysed by 6-phosphofructokinase 1: SY84_03385.
- D-Tagatose 6-phosphate <=> D-Tagatose 1,6-bisphosphate. UTP + D-Tagatose 6-phosphate <=> UDP + D-Tagatose 1,6-bisphosphate (R03238, EC 2.7.1.11). Catalysed by 6-phosphofructokinase 1: SY84_03385.
- D-Tagatose 6-phosphate <=> D-Tagatose 1,6-bisphosphate. ITP + D-Tagatose 6-phosphate <=> IDP + D-Tagatose 1,6-bisphosphate (R03239, EC 2.7.1.11). Catalysed by 6-phosphofructokinase 1: SY84_03385.
- myo-Inositol 4-phosphate <=> myo-Inositol. myo-Inositol 4-phosphate + H2O <=> myo-Inositol + Orthophosphate (R01186, EC 3.1.3.25). Catalysed by myo-inositol-1(or 4)-monophosphatase: SY84_13425.
- Agmatine <=> N-Carbamoylputrescine. Agmatine + H2O <=> N-Carbamoylputrescine + Ammonia (R01416, EC 3.5.3.12). Catalysed by agmatine deiminase: SY84_09275.
- N-Carbamoylputrescine <=> Putrescine. N-Carbamoylputrescine + H2O <=> Putrescine + CO2 + Ammonia (R01152, EC 3.5.1.53). Catalysed by N-carbamoylputrescine amidase: SY84_09240.
